Fatty Acid Degradation in an organism or community that the file does not name
Subsystem of iJV803_M_album_BG8_GEM (juanvillada/iJV803), a genome-scale metabolic model of an organism or community that the file does not name. It holds 3 reactions and 5 genes.
The model file names no subsystems; reactions are grouped by the subsystem or pathway that their identifiers have in BiGG, VMH, KEGG or MetaCyc, so a group may be only a fragment of its pathway.

1. (S)-3-Hydroxybutanoyl-CoA:NAD+ oxidoreductase, EC 1.1.1.211, 1.1.1.35
   NAD-c + 3-Hydroxybutyryl-CoA-c <=> H-e + NADH-c + Acetoacetyl-CoA-c  (cytosol)
   Genes: (Malb_1471 and Malb_1471) or Malb_1471

2. Acetyl-CoA:acetyl-CoA C-acetyltransferase, EC 2.3.1.9
   2 Acetyl-CoA-c <=> CoA-c + Acetoacetyl-CoA-c  (cytosol)
   Genes: Malb_1489 or Malb_1489

3. primary_alcohol:NAD+ oxidoreductase, EC 1.1.1.1, 1.1.1.71
   NAD-c + 1-Alcohol-c <=> H-e + NADH-c + RCHO-c  (cytosol)
   Genes: Malb_1011 or Malb_1345 or Malb_1567